Cardiolipin Biosynthesis CL(20:2(11Z,14Z)/14:0/16:1(9Z)/20:4(5Z,8Z,11Z,14Z)) (PW312847)

Organism: Mus musculus
Category: Metabolic
Propagated by homology from PW230603

Reactions among these elements:
1. Dihydroxyacetone phosphate + NADH => Glycerol 3-phosphate + NAD; enzyme: Glycerol-3-phosphate dehydrogenase [NAD(+)], cytoplasmic (Gpd1)
2. Eicosadienoyl-CoA + Glycerol 3-phosphate => Coenzyme A + LysoPA(20:2(11Z,14Z)/0:0); enzyme: Glycerol-3-phosphate acyltransferase (Gpam)

Proteins:
Glycerol-3-phosphate dehydrogenase [NAD(+)], cytoplasmic (Gpd1, P13707); Glycerol-3-phosphate dehydrogenase [NAD(+)], cytoplasmic (Gpd1, Q5DTS5); 1-Acyl-sn-glycerol-3-phosphate acyltransferase epsilon (Agpat5, Q9D1E8); 1-acyl-sn-glycerol-3-phosphate acyltransferase epsilon (Agpat5, Q8CGN6); Phosphatidate cytidylyltransferase 2 (Cds2, Q99L43); Phosphatidate cytidylyltransferase 2 (Cds2, Q6NSU1); CDP-diacylglycerol--glycerol-3-phosphate 3-phosphatidyltransferase, mitochondrial (Pgs1, Q8BHF7); CDP-diacylglycerol--glycerol-3-phosphate 3-phosphatidyltransferase, mitochondrial (Pgs1, Q8R4R7); Phosphatidylglycerophosphatase and protein-tyrosine phosphatase 1 (Ptpmt1, Q66GT5); Phosphatidylglycerophosphatase and protein-tyrosine phosphatase 1 (Ptpmt1, Q9D622); Glycerol-3-phosphate acyltransferase; Cardiolipin synthase

Genes in the diagram:
Gpam, Crls1

Metabolites:
CDP-DG(16:1(9Z)/20:4(5Z,8Z,11Z,14Z)); Coenzyme A; Cytidine monophosphate; Cytidine triphosphate; Dihydroxyacetone phosphate; Eicosadienoyl-CoA; Glycerol 3-phosphate; Hydrogen Ion; LysoPA(20:2(11Z,14Z)/0:0); NAD; NADH; PA(20:2(11Z,14Z)/14:0); PG(16:0/16:0); Phosphate; Pyrophosphate; Tetradecanoyl-CoA ; Water

Description:
Cardiolipin (CL) is an important component of the inner mitochondrial membrane where it constitutes about 20% of the total lipid composition. It is essential for the optimal function of numerous enzymes that are involved in mitochondrial energy metabolism (Wikipedia). Cardiolipin biosynthesis occurs mainly in the mitochondria, but there also exists an alternative synthesis route for CDP-diacylglycerol that takes place in the endoplasmic reticulum. This second route may supplement this pathway. All membrane-localized enzymes are coloured dark green in the image. First, dihydroxyacetone phosphate (or glycerone phosphate) from glycolysis is used by the cytosolic enzyme glycerol-3-phosphate dehydrogenase [NAD(+)] to synthesize sn-glycerol 3-phosphate. Second, the mitochondrial outer membrane enzyme glycerol-3-phosphate acyltransferase esterifies an acyl-group to the sn-1 position of sn-glycerol 3-phosphate to form 1-acyl-sn-glycerol 3-phosphate (lysophosphatidic acid or LPA). Third, the enzyme 1-acyl-sn-glycerol-3-phosphate acyltransferase converts LPA into phosphatidic acid (PA or 1,2-diacyl-sn-glycerol 3-phosphate) by esterifying an acyl-group to the sn-2 position of the glycerol backbone. PA is then transferred to the inner mitochondrial membrane to continue cardiolipin synthesis. Fourth, magnesium-dependent phosphatidate cytidylyltransferase catalyzes the conversion of PA into CDP-diacylglycerol. Fifth, CDP-diacylglycerol--glycerol-3-phosphate 3-phosphatidyltransferase synthesizes phosphatidylglycerophosphate (PGP). Sixth, phosphatidylglycerophosphatase and protein-tyrosine phosphatase dephosphorylates PGP to form phosphatidylglycerol (PG). Last, cardiolipin synthase catalyzes the synthesis of cardiolipin by transferring a phosphatidyl group from a second CDP-diacylglycerol to PG. It requires a divalent metal cation cofactor.